Alanine and aspartate metabolism in Streptococcus equi subsp zooepidemicus MGCS10565
Subsystem of AGORA2 Streptococcus equi subsp zooepidemicus MGCS10565, a genome-scale metabolic model of Streptococcus equi subsp zooepidemicus MGCS10565, version 2.01. It holds 6 reactions and 9 genes.

1. Alanine Racemase, EC 5.1.1.1
   L-alanine ⇌ D-alanine  (cytosol)
   Genes: 552526.8.380.peg

2. D-alanine--D-alanine ligase (EC 6.3.2.4)
   2 D-alanine + ATP → ADP + D-Alanyl-D-alanine + H+ + phosphate  (cytosol)

3. Argininosuccinate Lyase, EC 4.3.2.1
   N(omega)-(L-Arginino)succinate ⇌ L-arginine + Fumarate  (cytosol)
   Genes: 552526.8.35_25.peg or 552526.8.36_25.peg

4. asparagine synthetase, EC 6.3.1.1
   L-aspartate + ATP + Ammonium → AMP + L-asparagine + H+ + Diphosphate  (cytosol)
   Genes: 552526.8.591.peg

5. L-Asparagine Amidohydrolase / Cyanoamino Acid Metabolism / Nitrogen Metabolism Ec:3.5.1.1 Ec:3.5.1.38
   L-asparagine + H2O → L-aspartate + Ammonium  (cytosol)
   Genes: 552526.8.393_15.peg

6. Aspartate Transaminase, EC 2.6.1.1
   2-Oxoglutarate + L-aspartate ⇌ L-glutamate + Oxaloacetate  (cytosol)
   Genes: 552526.8.396.peg or 552526.8.397.peg or 552526.8.750.peg or 552526.8.857.peg

Genes: 552526.8.380.peg, 552526.8.35_25.peg, 552526.8.36_25.peg, 552526.8.591.peg, 552526.8.396.peg, 552526.8.397.peg, 552526.8.750.peg, 552526.8.857.peg, 552526.8.393_15.peg